AGORA2 Desulfovibrio sp 6 1 46AFAA: Galactose metabolism
Organism: Desulfovibrio sp 6 1 46AFAA
3 reactions and 6 genes.

1. UTP-Glucose-1-Phosphate Uridylyltransferase, EC 2.7.7.9
   D-Glucose 1-phosphate + H+ + UTP <=> Diphosphate + UDPglucose  (cytosol)
   Genes: HMPREF1022_RS05025

2. UDPglucose 4-Epimerase, EC 5.1.3.2
   UDPglucose <=> UDP-D-galactose(2-)  (cytosol)
   Genes: HMPREF1022_RS10155 or HMPREF1022_RS13465 or HMPREF1022_RS09505 or HMPREF1022_RS10965

3. b-galactosidase, EC 3.2.1.23
   H2O + Lactose => D-Galactose + D-glucose  (cytosol)
   Genes: HMPREF1022_RS11195